One subsystem of AGORA2 Yersinia enterocolitica subsp enterocolitica WA 314, a genome-scale metabolic model of Yersinia enterocolitica subsp enterocolitica WA 314, version 2.01: 4 reactions and 6 genes.

reaction | equation | compartment | EC | gene rule | PMID
Retinol Dehydrogenase (All-Trans) | Nicotinamide adenine dinucleotide + All-trans-Retinol <-> proton + Nicotinamide adenine dinucleotide - reduced + All-trans-Retinal | cytosol | 1.1.1.1, 1.1.1.105 | WP_005174663.1 or YWA314_RS05735 or YWA314_RS14065 | -
Retinol Isomerase (11-Cis) | All-trans-Retinol <-> 11-cis-retinol | cytosol | 5.2.1.7 | WP_005175887.1 | -
Long-Chain-Alcohol O-Fatty-Acyltransferase | Palmitoyl-CoA (n-C16:0CoA) + 11-cis-retinol <-> 11-Cis-Retinyl-Palmitate + Coenzyme A | cytosol | 2.3.1.75, 2.3.1.76, 2.3.1.135 | YWA314_RS09775 or WP_019082007.1 | -
Acyl-CoA:retinol O-acyltransferase | Acyl coenzyme A + All-trans-Retinol <-> Retinyl Ester + Coenzyme A + proton | cytosol | - | WP_019082007.1 or YWA314_RS09775 | -

Subsystem: Vitamin A metabolism